Amino acids and related molecules in Ureibacillus thermosphaericus str Thermo BF
Subsystem of EMBL GEMs Ureibacillus thermosphaericus str Thermo BF, a genome-scale metabolic model of Ureibacillus thermosphaericus str Thermo BF. It holds 18 reactions and 15 genes.
The model file names no subsystems; reactions are grouped by the subsystem or pathway that their identifiers have in BiGG, VMH, KEGG or MetaCyc, so a group may be only a fragment of its pathway.

- N2-Acetyl-L-ornithine + H2O → Acetate + L Ornithine in the cytosol. Acetylornithine deacetylase (EC 3.5.1.14, 3.5.1.16), no gene assigned.
- Carbamoyl phosphate + L Ornithine ⇌ L-Citrulline + H+ + Phosphate in the cytosol. Ornithine carbamoyltransferase (EC 2.1.3.3), encoded by WP_016837158.1.
- 2-Oxoglutarate + L Ornithine → L-Glutamate + L-Glutamate 5-semialdehyde in the cytosol. Ornithine transaminase (EC 2.6.1.13), encoded by WP_016837606.1.
- L-Glutamate + 3-(Imidazol-4-yl)-2-oxopropyl phosphate → 2-Oxoglutarate + H+ + L-Histidinol phosphate in the cytosol. Histidinol phosphate transaminase (EC 2.6.1.9), encoded by WP_016836965.1 or WP_016838706.1.
- N2-Acetyl-L-ornithine + L-Glutamate ⇌ N-Acetyl-L-glutamate + L Ornithine in the cytosol. Ornithine transacetylase (EC 2.3.1.35), encoded by WP_016837085.1.
- L-Arginine + H2O → Urea + L Ornithine in the cytosol. Arginase (EC 3.5.3.1), encoded by WP_016839642.1.
- D-Alanyl-D-alanine + H2O → 2 D-Alanine in the extracellular space. D alanyl aminopeptidase (EC 3.4.13.22), encoded by WP_016839430.1.
- (R)-2,3-Dihydroxy-3-methylpentanoate → H2O + R 2 Oxo 3 methylpentanoate in the cytosol. Dihydroxy acid dehydratase  2 3 dihydroxy 3 methylpentanoate, encoded by WP_016838063.1.
- H2O + L-Isoleucine + NAD+ ⇌ H+ + NADH + Ammonium + R 2 Oxo 3 methylpentanoate in the cytosol. Isoleucine dehydrogenase (EC 1.4.1.20, 1.4.1.9), encoded by WP_016837763.1.
- L-Glutamine + 5-[(5-phospho-1-deoxyribulos-1-ylamino)methylideneamino]-1-(5-phosphoribosyl)imidazole-4-carboxamide → 5-Amino-1-(5-Phospho-D-ribosyl)imidazole-4-carboxamide + D-erythro-1-(Imidazol-4-yl)glycerol 3-phosphate + L-Glutamate + 2 H+ in the cytosol. Imidazole glycerol 3 phosphate synthase (EC 2.4.2.-, 4.1.3.-, 4.3.2.), encoded by WP_016838705.1.
- D-erythro-1-(Imidazol-4-yl)glycerol 3-phosphate + H+ → H2O + 3-(Imidazol-4-yl)-2-oxopropyl phosphate in the cytosol. Imidazoleglycerol phosphate dehydratase (EC 4.2.1.19), encoded by WP_016838707.1.
- CoA + NAD+ + S Methylmalonate semialdehyde → CO2 + NADH + Propanoyl-CoA in the cytosol. Methylmalonate semialdehyde dehydrogenase  acylating, no gene assigned.
- H+ + H2O + 1-(5-Phosphoribosyl)-AMP → 1-(5-Phosphoribosyl)-5-[(5-phosphoribosylamino)methylideneamino]imidazole-4-carboxamide in the cytosol. Phosphoribosyl AMP cyclohydrolase (EC 3.5.4.19), encoded by WP_016838704.1.
- O-Succinyl-L-homoserine + Methanethiol → H+ + L-Methionine + Succinate in the cytosol. O succinylhomoserine lyase  methanethiol (EC 4.2.99.9), encoded by WP_016838059.1.
- Hydrogen peroxide + L-Methionine → H2O + L methionine R oxide in the cytosol. L methionine R oxide  H2O2, encoded by WP_016839350.1.
- Reduced thioredoxin + L methionine R oxide → H2O + L-Methionine + Oxidized thioredoxin in the cytosol. L methionine R oxide reductase  trdrd, encoded by WP_016839350.1.
- Hydrogen peroxide + L-Methionine → H2O + L Methionine S oxide in the cytosol. L methionine S oxide reductase  H2O2, encoded by WP_016839349.1.
- Reduced thioredoxin + L Methionine S oxide → H2O + L-Methionine + Oxidized thioredoxin in the cytosol. L methionine S oxide reductase  trdrd (EC 1.8.4.13, 1.8.4.14), encoded by WP_016839349.1.